# Glycine, serine and threonine metabolism - Legionella pneumophila Lens (serogroup 1)
KEGG pathway lpf00260
Organism: Legionella pneumophila Lens (serogroup 1) (Prokaryotes > Bacteria > other Gammaproteobacteria > Legionella)
Derived from the reference map by orthology, which does not show that the pathway is active here.
Class: Metabolism > Amino acid metabolism

Glycine cleavage system (module M00621, complete in this genome)
1. Glycine + Lipoylprotein <=> [Protein]-S8-aminomethyldihydrolipoyllysine + CO2 (R03425, EC 1.4.4.2). Catalysed by glycine cleavage system P protein (glycine dehydrogenase) subunit 1: gcsA (lpl0115); glycine cleavage system P protein (glycine dehydrogenase) subunit 2: gcsB (lpl0113).
2. [Protein]-S8-aminomethyldihydrolipoyllysine + Tetrahydrofolate <=> Dihydrolipoylprotein + 5,10-Methylenetetrahydrofolate + Ammonia (R04125, EC 2.1.2.10). Catalysed by glycine cleavage system T protein (aminomethyltransferase): gcvT (lpl0117).
3. Dihydrolipoylprotein => Lipoylprotein. Dihydrolipoylprotein + NAD+ <=> Lipoylprotein + NADH + H+ (R03815, EC 1.8.1.4). Catalysed by dihydrolipoyl dehydrogenase: lpd (lpl1524).
4. From the substrate of step 2: Glycine + Tetrahydrofolate => Ammonia + 5,10-Methylenetetrahydrofolate. Glycine + Tetrahydrofolate + NAD+ <=> 5,10-Methylenetetrahydrofolate + Ammonia + CO2 + NADH + H+ (R01221, EC 1.4.1.27). Catalysed by glycine cleavage system P protein (glycine dehydrogenase) subunit 1: gcsA; glycine cleavage system P protein (glycine dehydrogenase) subunit 2: gcsB; dihydrolipoyl dehydrogenase: lpd; glycine cleavage system T protein (aminomethyltransferase): gcvT; glycine cleavage system H protein: gcvH (lpl0116).

Threonine biosynthesis, aspartate => homoserine => threonine (module M00018, partly present)
1. L-Aspartate => 4-Phospho-L-aspartate. ATP + L-Aspartate <=> ADP + 4-Phospho-L-aspartate (R00480, EC 2.7.2.4). Catalysed by bifunctional diaminopimelate decarboxylase / aspartate kinase: lysAC (lpl1775).
2. 4-Phospho-L-aspartate => L-Aspartate 4-semialdehyde. L-Aspartate 4-semialdehyde + Orthophosphate + NADP+ <=> 4-Phospho-L-aspartate + NADPH + H+ (R02291, EC 1.2.1.11). Catalysed by aspartate-semialdehyde dehydrogenase: asd (lpl2221).
3. L-Aspartate 4-semialdehyde <=> L-Homoserine. Reaction R01773 or R01775. No gene is listed for this step.
4. L-Homoserine => O-Phospho-L-homoserine. Reaction R01771. No gene is listed for this step.
5. O-Phospho-L-homoserine => L-Threonine. O-Phospho-L-homoserine + H2O <=> L-Threonine + Orthophosphate (R01466, EC 4.2.3.1). Catalysed by threonine synthase: thrC (lpl1383).

Further reactions
- Glycine <=> L-Serine. 5,10-Methylenetetrahydrofolate + Glycine + H2O <=> Tetrahydrofolate + L-Serine (R00945, EC 2.1.2.1). Catalysed by glycine hydroxymethyltransferase: glyA (lpl0762).
- L-Serine => Pyruvate. L-Serine <=> Pyruvate + Ammonia (R00220, EC 4.3.1.17). Catalysed by L-serine dehydratase: sdhL (lpl0828).
- 3-Phosphonooxypyruvate <=> O-Phospho-L-serine. O-Phospho-L-serine + 2-Oxoglutarate <=> 3-Phosphonooxypyruvate + L-Glutamate (R04173, EC 2.6.1.52). Catalysed by phosphoserine aminotransferase: serC (lpl1369).
- Betaine aldehyde => Betaine. Betaine aldehyde + NAD+ + H2O <=> Betaine + NADH + 2 H+ (R02565, EC 1.2.1.8). Catalysed by betaine-aldehyde dehydrogenase: lpl0292.
- Betaine aldehyde => Betaine. Betaine aldehyde + NADP+ + H2O <=> Betaine + NADPH + 2 H+ (R02566, EC 1.2.1.8). Catalysed by betaine-aldehyde dehydrogenase: lpl0292.
- Glycine <=> L-2-Amino-3-oxobutanoic acid. Acetyl-CoA + Glycine <=> CoA + L-2-Amino-3-oxobutanoic acid (R00371, EC 2.3.1.29). Catalysed by glycine C-acetyltransferase: kbl (lpl0738).
- L-Threonine => L-2-Amino-3-oxobutanoic acid. L-Threonine + NAD+ <=> L-2-Amino-3-oxobutanoic acid + NADH + H+ (R01465, EC 1.1.1.103). Catalysed by threonine 3-dehydrogenase: tdh (lpl0739).
- L-Serine => Phosphatidylserine. CDP-diacylglycerol + L-Serine <=> CMP + Phosphatidylserine (R01800, EC 2.7.8.8). Catalysed by CDP-diacylglycerol---serine O-phosphatidyltransferase: pssA (lpl0515).
- L-Serine => L-Tryptophan. L-Serine + Indoleglycerol phosphate <=> L-Tryptophan + D-Glyceraldehyde 3-phosphate + H2O (R02722, EC 4.2.1.20). Catalysed by tryptophan synthase alpha chain: trpA (lpl1268); tryptophan synthase beta chain: trpB (lpl1267).
- 2-Phospho-D-glycerate <=> 3-Phospho-D-glycerate (R01518, EC 5.4.2.12). Catalysed by 2,3-bisphosphoglycerate-independent phosphoglycerate mutase: gpmI (lpl0539).

Modules complete in this genome
- Glycine cleavage system (M00621)
